Organism: Escherichia coli
Category: Metabolic

Summary:
Phospholipids are membrane components in E. coli. The major phospholipids of E. coli are phosphatidylethanolamine, phosphatidylglycerol, and cardiolipin. All phospholipids contain sn-glycerol-3-phosphate esterified with fatty acids at the sn-1 and sn-2 positions. The reaction starts from a glycerone phosphate (dihydroxyacetone phosphate) produced in glycolysis. The glycerone phosphate is transformed into an sn-glycerol 3-phosphate (glycerol 3 phosphate) by NADPH-driven glycerol-3-phosphate dehydrogenase. sn-Glycerol 3-phosphate is transformed to a 1-acyl-sn-glycerol 3-phosphate (lysophosphatidic acid). This can be achieved by an sn-glycerol-3-phosphate acyltransferase that interacts either with a long-chain acyl-CoA or with an acyl-[acp]. The 1-acyl-sn-glycerol 3-phosphate is transformed into a 1,2-diacyl-sn-glycerol 3-phosphate (phosphatidic acid) through a 1-acylglycerol-3-phosphate O-acyltransferase. This compound is then converted into a CPD-diacylglycerol through a CTP phosphatidate cytididyltransferase. CPD-diacylglycerol can be transformed either into an L-1-phosphatidylserine or an L-1-phosphatidylglycerol-phosphate through a phosphatidylserine synthase or a phosphatidylglycerophosphate synthase, respectively. The L-1-phosphatidylserine transforms into L-1-phosphatidylethanolamine through a phosphatidylserine decarboxylase. On the other hand, L-1-phosphatidylglycerol-phosphate gets transformed into an L-1-phosphatidyl-glycerol through a phosphatidylglycerophosphatase. These 2 products combine to produce a cardiolipin and an ethanolamine. The L-1 phosphatidyl-glycerol can also interact with cardiolipin synthase resulting in a glycerol and a cardiolipin.

Proteins:
1-acyl-sn-glycerol-3-phosphate acyltransferase (plsC, P26647); Cardiolipin synthase (clsA, P0A6H8); Glycerol-3-phosphate dehydrogenase [NAD(P)+] (gpsA, P0A6S7); Phosphatidylglycerophosphatase A (pgpA, P18200); CDP-diacylglycerol--serine O-phosphatidyltransferase (pssA, P23830); Putative cardiolipin synthase ybhO (clsB, P0AA84); Acyl carrier protein (acpP, P0A6A8); Glycerol-3-phosphate acyltransferase (plsB, P0A7A7); CDP-diacylglycerol--glycerol-3-phosphate 3-phosphatidyltransferase (pgsA, P0ABF8); cardiolipin synthase c (clsC, P75919); Phosphatidate cytidylyltransferase (cdsA, P0ABG1); Phosphatidylserine decarboxylase proenzyme (psd, P0A8K1); Phosphatidylglycerophosphatase B (pgpB, P0A924)

Metabolites:
CDP-DG(19:1(9Z)/18:1(9Z)); CL(16:1(9Z)/15:0cyclo/14:0/16:1(9Z)); CL(16:1(9Z)/16:1(9Z)/16:1(9Z)/16:1(9Z)); Carbon dioxide; Coenzyme A; Cytidine monophosphate; Cytidine triphosphate; DG(19:1(9Z)/18:1(9Z)/0:0); Dihydroxyacetone phosphate; Ethanolamine; Glycerol; Glycerol 3-phosphate; Hydrogen Ion; L-Serine; LPA(18:1(9Z)/0:0); NADP; NADPH; Octadecenoyl-CoA (N-C18:1CoA); PE(14:0/15:0); PG(16:1(9Z)/16:1(9Z)); PGP(16:1(9Z)/16:1(9Z)); PGP(18:1(9Z)/18:1(9Z)); PS(14:0/14:1(9Z)); PS(19:iso/18:1(9Z)); Phosphate; Pyrophosphate; Stearoyl-CoA; Water

Reactions and transport:
1. Dihydroxyacetone phosphate + Hydrogen Ion + NADPH => NADP + Glycerol 3-phosphate; catalyst: glycerol-3-phosphate dehydrogenase (aerobic) (gpsA); EC 1.1.1.94
2. Acyl carrier protein (acpP) + Glycerol 3-phosphate => Acyl carrier protein (acpP) + LPA(18:1(9Z)/0:0); catalyst: Glycerol-3-phosphate acyltransferase (plsB)
3. LPA(18:1(9Z)/0:0) + Stearoyl-CoA => Coenzyme A + DG(19:1(9Z)/18:1(9Z)/0:0); catalyst: 1-acyl-sn-glycerol-3-phosphate acyltransferase (plsC)
4. Cytidine triphosphate + Hydrogen Ion + DG(19:1(9Z)/18:1(9Z)/0:0) => CDP-DG(19:1(9Z)/18:1(9Z)) + Pyrophosphate; catalyst: Phosphatidate cytidylyltransferase (cdsA)
5. CDP-DG(19:1(9Z)/18:1(9Z)) + Glycerol 3-phosphate => Cytidine monophosphate + Hydrogen Ion + PGP(18:1(9Z)/18:1(9Z)); catalyst: CDP-diacylglycerol--glycerol-3-phosphate 3-phosphatidyltransferase (pgsA)
6. CDP-DG(19:1(9Z)/18:1(9Z)) + L-Serine => Cytidine monophosphate + Hydrogen Ion + PS(19:iso/18:1(9Z)); catalyst: CDP-diacylglycerol--serine O-phosphatidyltransferase (pssA)
7. Acyl carrier protein (acpP) + LPA(18:1(9Z)/0:0) => Acyl carrier protein (acpP) + DG(19:1(9Z)/18:1(9Z)/0:0); catalyst: 1-acyl-sn-glycerol-3-phosphate acyltransferase (plsC)
8. Octadecenoyl-CoA (N-C18:1CoA) + Glycerol 3-phosphate => Coenzyme A + LPA(18:1(9Z)/0:0); catalyst: Glycerol-3-phosphate acyltransferase (plsB)
9. Hydrogen Ion + PS(14:0/14:1(9Z)) => PE(14:0/15:0) + Carbon dioxide; catalyst: Phosphatidylserine decarboxylase proenzyme (psd)
10. PGP(16:1(9Z)/16:1(9Z)) + Water => PG(16:1(9Z)/16:1(9Z)) + Phosphate; catalyst: phosphatidylglycerophosphatase (pgpB, pgpA)
11. 2 PG(16:1(9Z)/16:1(9Z)) => Glycerol + CL(16:1(9Z)/16:1(9Z)/16:1(9Z)/16:1(9Z)); catalyst: cardiolipin synthase (clsB, clsA)
12. PE(14:0/15:0) + PG(16:1(9Z)/16:1(9Z)) => Ethanolamine + CL(16:1(9Z)/15:0cyclo/14:0/16:1(9Z)); catalyst: cardiolipin synthase c (clsC)

Linked pathways:
glycolysis and pyruvate dehydrogenase (SMP00807)

References:
PMID 26443744

Pathway: Phospholipid Biosynthesis CL(16:1(9Z)/15:0cycw5/14:0/16:1(9Z)) (SMP0001453, PW001437)